Cholesterol metabolism in Bacillus mycoides AH621
Subsystem of AGORA2 Bacillus mycoides AH621, a genome-scale metabolic model of Bacillus mycoides AH621, version 2.01. It holds 5 reactions and 9 genes.

reaction | equation | compartment | EC | gene rule | PMID
Dimethylallyltranstransferase | Dimethylallyl diphosphate + Isopentenyl diphosphate → Geranyl diphosphate + Diphosphate | cytosol | 2.5.1.1 | unknown genes and BCERE0007_RS19365 and unknown gene | -
Geranyltranstransferase | Geranyl diphosphate + Isopentenyl diphosphate → Farnesyl diphosphate + Diphosphate | cytosol | 2.5.1.10 | unknown genes and BCERE0007_RS19365) or BCERE0007_RS19365 | -
Farnesyltranstransferase | Farnesyl diphosphate + Isopentenyl diphosphate → 2-trans,6-trans,10-trans-geranylgeranyl diphosphate(3-) + Diphosphate | cytosol | 2.5.1.29 | (WP_002011823.1 or BCERE0007_RS07230) or BCERE0007_RS07220 | -
Farnesyltranstransferase (Trans, Trans, Cis-Geranylgeranyl Diphosphate-Generating) | Farnesyl diphosphate + Isopentenyl diphosphate → Diphosphate + trans,trans,cis-Geranylgeranyl diphosphate | cytosol | 2.5.1.- | BCERE0007_RS17135 | -
Squalene epoxidase (nad[c]) | H+ + NADH + O2 + squalene → (S)-2,3-epoxysqualene + H2O + NAD+ | cytosol | - | WP_002011748.1 or WP_002016434.1 or WP_001052029.1 or WP_002089287.1 | -

Genes: BCERE0007_RS19365, WP_002011823.1, BCERE0007_RS07230, BCERE0007_RS07220, BCERE0007_RS17135, WP_002011748.1, WP_002016434.1, WP_001052029.1, WP_002089287.1